AGORA2 Salmonella enterica subsp enterica serovar Agona str 20 H 06: Inositol phosphate metabolism
Organism: Salmonella enterica subsp enterica serovar Agona str 20 H 06
17 reactions and 21 genes.

reaction | equation | compartment | EC | gene rule | PMID
1-Phosphatidyl-1D-Myo-Inositol-3, 4-Bisphosphate 4-Phosphohydrolase | H2O + 1-phosphatidyl-1D-myo-inositol 3,4-bisphosphate(5-) -> 1-phosphatidyl-1D-myo-inositol 3-phosphate(3-) + phosphate | cytosol | 3.1.3.66 | SA20_RS13695 | -
Phosphatidylinositol-3, 4, 5-Trisphosphate 3-Phosphatase | H2O + 1-phosphatidyl-1D-myo-inositol 3,4-bisphosphate(5-) -> 1-phosphatidyl-1D-myo-inositol 4-phosphate(3-) + phosphate | cytosol | 3.1.3.67 | WP_000106854.1 | -
ATP:1-phosphatidyl-1D-myo-inositol-4-phosphate 5-phosphotransferase | ATP + 1-phosphatidyl-1D-myo-inositol 4-phosphate(3-) <-> ADP + H+ + phosphatidylinositol 4,5-bisphosphate | cytosol | - | WP_000818621.1 or WP_000983569.1 | -
Phosphatidylinositol-3,4,5-trisphosphate 3-phosphohydrolase | H2O + 1-phosphatidyl-1D-myo-inositol 3,4,5-trisphosphate(7-) <-> phosphatidylinositol 4,5-bisphosphate + phosphate | cytosol | - | WP_000948795.1 | -
Inositol-1, 3-Bisphosphate 3-Phosphatase | H2O + 1D-myo-Inositol 1,3-bisphosphate -> 1D-myo-inositol 1-phosphate(2-) + phosphate | cytosol | 3.1.3.64 | WP_000106854.1 | -
Myo-Inositol 1-Phosphatase | H2O + 1D-myo-inositol 1-phosphate(2-) -> myo-inositol + phosphate | cytosol | 3.1.3.25 | SA20_RS24650 | -
inositol 2 dehydrogenase | myo-inositol + NAD+ -> 2-Inosose + H+ + NADH | cytosol | 1.1.1.18 | WP_000172704.1 or WP_000736098.1 | -
2-Inosose dehydratase | 2-Inosose -> D-2,3-Diketo 4-deoxy-epi-inositol + H2O | cytosol | 4.2.1.44 | SA20_RS13590 | -
D-2,3-Diketo 4-deoxy-epi-inositol dehydratase | D-2,3-Diketo 4-deoxy-epi-inositol + H2O -> 2-deoxy-5-keto-D-gluconic acid + H+ | cytosol | 3.7.1 | SA20_RS13560 | -
5-deoxy-glucuronate isomerase (EC 5.3.1.-) | 5-Deoxy glucuronic acid <-> 2-deoxy-5-keto-D-gluconic acid | cytosol | 5.3.1.30 | WP_000002010.1 or SA20_RS13605 | -
2-Deoxy-5-Keto-D-gluconate kinase | ATP + 2-deoxy-5-keto-D-gluconic acid -> ADP + 6-phosphonato-5-dehydro-2-deoxy-D-gluconate(3-) + H+ | cytosol | 2.7.1.92 | (SA20_RS13605 or WP_000002010.1) and SA20_RS13565 | -
D-2,3-Dikety 4-deoxy-epi-inisitol dehydratase | D-2,3-Diketo 4-deoxy-epi-inositol + H2O -> 5-Deoxy glucuronic acid + H+ | cytosol | 3.7.1.22 | SA20_RS13560 or (SA20_RS21880 or WP_001098923.1) | -
Inositol-1, 4, 5-Trisphosphate 3-Kinase | ATP + 1D-myo-inositol 1,4,5-trisphosphate(6-) -> ADP + H+ + 1D-myo-inositol 1,3,4,5-tetrakisphosphate(8-) | cytosol | - | WP_000561696.1 or SA20_RS21110 | -
Inositol-3, 4-Bisphosphate 4-Phosphatase | H2O + 1D-myo-Inositol 3,4-bisphosphate -> 1D-myo-inositol 3-phosphate(2-) + phosphate | cytosol | 3.1.3.66 | SA20_RS13695 | -
Myo-Inositol 3-Phosphatase | H2O + 1D-myo-inositol 3-phosphate(2-) -> myo-inositol + phosphate | cytosol | 3.1.3.25 | SA20_RS24650 | -
Myo-Inositol 4-Phosphatase | H2O + 1D-myo-inositol 4-phosphate(2-) -> myo-inositol + phosphate | cytosol | 3.1.3.25 | SA20_RS24650 | -
myo-Inositol-hexakisphosphate 6-phosphohydrolase | H2O + myo-inositol hexakisphosphate(12-) <-> myo-inositol 1,3,4,5,6-pentakisphosphate(10-) + phosphate | cytosol | - | SA20_RS30640 or SA20_RS26965 or WP_001132983.1 or SA20_RS27545 | -